# Metabolic pathways - Quercus suber (cork oak) (part 2 of 14)
KEGG pathway qsu01100
Organism: Quercus suber (cork oak) (Eukaryotes > Plants > Eudicots > Beech family)
Derived from the reference map by orthology, which does not show that the pathway is active here.

N-glycan precursor biosynthesis (module M00055, complete in this genome):
Step 9: (GlcNAc)2 (Man)6 (PP-Dol)1 <=> (GlcNAc)2 (Man)7 (PP-Dol)1. Dolichyl phosphate D-mannose + G10595 <=> Dolichyl phosphate + G10596 (R06259, EC 2.4.1.259). Catalysed by alpha-1,2-mannosyltransferase: 112001946.
Step 10: (GlcNAc)2 (Man)7 (PP-Dol)1 <=> (GlcNAc)2 (Man)8 (PP-Dol)1. Dolichyl phosphate D-mannose + G10596 <=> Dolichyl phosphate + G10597 (R06260, EC 2.4.1.260). Catalysed by alpha-1,6-mannosyltransferase: 112001704.
Step 11: (GlcNAc)2 (Man)8 (PP-Dol)1 <=> (GlcNAc)2 (Man)9 (PP-Dol)1. Dolichyl phosphate D-mannose + G10597 <=> Dolichyl phosphate + G00007 (R06261, EC 2.4.1.261). Catalysed by alpha-1,2-mannosyltransferase: 112001946.
Step 12: From the substrate of step 1: Dolichyl phosphate <=> Dolichyl beta-D-glucosyl phosphate. UDP-glucose + Dolichyl phosphate <=> UDP + Dolichyl beta-D-glucosyl phosphate (R01005, EC 2.4.1.117). Catalysed by dolichyl-phosphate beta-glucosyltransferase: 111986668.
Step 13: Dolichyl beta-D-glucosyl phosphate + (GlcNAc)2 (Man)9 (PP-Dol)1 <=> (Glc)1 (GlcNAc)2 (Man)9 (PP-Dol)1. Dolichyl D-glucosyl phosphate + G00007 <=> Dolichyl phosphate + G10598 (R06262, EC 2.4.1.267). Catalysed by alpha-1,3-glucosyltransferase: 111987084.
Step 14: (Glc)1 (GlcNAc)2 (Man)9 (PP-Dol)1 <=> (Glc)2 (GlcNAc)2 (Man)9 (PP-Dol)1. Dolichyl D-glucosyl phosphate + G10598 <=> Dolichyl phosphate + G10599 (R06263, EC 2.4.1.265). Catalysed by alpha-1,3-glucosyltransferase: 112036391.
Step 15: (Glc)2 (GlcNAc)2 (Man)9 (PP-Dol)1 <=> (Glc)3 (GlcNAc)2 (Man)9 (PP-Dol)1. Dolichyl D-glucosyl phosphate + G10599 <=> Dolichyl phosphate + G00008 (R06264, EC 2.4.1.256). Catalysed by alpha-1,2-glucosyltransferase: 111987350, 112003757, 112019671.

Monolignol biosynthesis, phenylalanine/tyrosine => monolignol (module M00039, complete in this genome):
Step 1: L-Phenylalanine <=> trans-Cinnamate. L-Phenylalanine <=> trans-Cinnamate + Ammonia (R00697, EC 4.3.1.24). Catalysed by phenylalanine ammonia-lyase: 112009271, 112023493, 112025299, 112025332.
Step 2: trans-Cinnamate <=> 4-Coumarate. trans-Cinnamate + [Reduced NADPH---hemoprotein reductase] + Oxygen <=> 4-Coumarate + [Oxidized NADPH---hemoprotein reductase] + H2O (R02253, EC 1.14.14.91). Catalysed by trans-cinnamate 4-monooxygenase: 111996133, 112004043, 112005113, 112039883.
Step 3: New starting compound: L-Tyrosine <=> 4-Coumarate. Reaction R00737. No gene is listed for this step.
Step 4: 4-Coumarate <=> p-Coumaroyl-CoA. ATP + 4-Coumarate + CoA <=> AMP + Diphosphate + p-Coumaroyl-CoA (R01616, EC 6.2.1.12). Catalysed by 4-coumarate--CoA ligase: 111985899, 111992510, 111992511, 111992978, 112001847, 112023411, 112025709, 112026275, 112037357, 112038127.
Step 5: p-Coumaroyl-CoA <=> 4-Hydroxycinnamyl aldehyde. 4-Hydroxycinnamyl aldehyde + CoA + NADP+ <=> p-Coumaroyl-CoA + NADPH + H+ (R01615, EC 1.2.1.44). Catalysed by cinnamoyl-CoA reductase: 112009904.
Step 6: 4-Hydroxycinnamyl aldehyde <=> 4-Coumaryl alcohol. 4-Hydroxycinnamyl aldehyde + NADPH + H+ <=> 4-Coumaryl alcohol + NADP+ (R07437, EC 1.1.1.195). Catalysed by cinnamyl-alcohol dehydrogenase: 111984706, 111984723, 111999988, 112024555, 112030041, 112030208, 112030209, 112034240, 112035939; cinnamyl-alcohol dehydrogenase: 111984226.
Step 7: From the product of step 4: p-Coumaroyl-CoA <=> 4-Coumaroylshikimate. p-Coumaroyl-CoA + Shikimate <=> CoA + 4-Coumaroylshikimate (R02416, EC 2.3.1.133). Catalysed by shikimate O-hydroxycinnamoyltransferase: 111983985, 111990517, 111990947, 111992278, 111994477, 111995060, 111998890, 111998891, 112001123, 112003335, 112003563, 112003589, 112003707, 112003976, 112003994, 112004056, 112004177, 112008919, 112010639, 112011965, 112015231, 112015385, 112015570, 112017737, 112020154, 112024953, 112027202, 112027207, 112030427, 112032945, 112033159, 112033417, 112034195, 112034204, 112034716, 112035317, 112035320, 112035321, 112035322, 112035323, 112035326, 112035331, 112035332, 112038476.
Step 8: 4-Coumaroylshikimate <=> 5-O-Caffeoylshikimic acid. 4-Coumaroylshikimate + [Reduced NADPH---hemoprotein reductase] + Oxygen <=> 5-O-Caffeoylshikimic acid + [Oxidized NADPH---hemoprotein reductase] + H2O (R06582, EC 1.14.14.96). Catalysed by 5-O-(4-coumaroyl)-D-quinate 3'-monooxygenase: 112007479, 112007503.
Step 9: 5-O-Caffeoylshikimic acid <=> Caffeoyl-CoA. 5-O-Caffeoylshikimic acid + CoA <=> Caffeoyl-CoA + Shikimate (R07433, EC 2.3.1.133). Catalysed by shikimate O-hydroxycinnamoyltransferase: 111983985, 111990517, 111990947, 111992278, 111994477, 111995060, 111998890, 111998891, 112001123, 112003335, 112003563, 112003589, 112003707, 112003976, 112003994, 112004056, 112004177, 112008919, 112010639, 112011965, 112015231, 112015385, 112015570, 112017737, 112020154, 112024953, 112027202, 112027207, 112030427, 112032945, 112033159, 112033417, 112034195, 112034204, 112034716, 112035317, 112035320, 112035321, 112035322, 112035323, 112035326, 112035331, 112035332, 112038476.
Step 10: Caffeoyl-CoA <=> Feruloyl-CoA. S-Adenosyl-L-methionine + Caffeoyl-CoA <=> S-Adenosyl-L-homocysteine + Feruloyl-CoA (R01942, EC 2.1.1.104). Catalysed by caffeoyl-CoA O-methyltransferase: 111988801, 111992262, 112010772, 112010777, 112010778, 112010783.
Step 11: Feruloyl-CoA <=> Coniferyl aldehyde. Coniferyl aldehyde + CoA + NADP+ <=> Feruloyl-CoA + NADPH + H+ (R02193, EC 1.2.1.44). Catalysed by cinnamoyl-CoA reductase: 112009904.
Step 12: Coniferyl aldehyde <=> Coniferyl alcohol. Coniferyl alcohol + NADP+ <=> Coniferyl aldehyde + NADPH + H+ (R02593, EC 1.1.1.195). Catalysed by cinnamyl-alcohol dehydrogenase: 111984706, 111984723, 111999988, 112024555, 112030041, 112030208, 112030209, 112034240, 112035939; cinnamyl-alcohol dehydrogenase: 111984226.
Step 13: From the product of step 11: Coniferyl aldehyde <=> 5-Hydroxyconiferaldehyde. Coniferyl aldehyde + NADPH + H+ + Oxygen <=> 5-Hydroxyconiferaldehyde + NADP+ + H2O (R06572, EC 1.14.13.-). Catalysed by ferulate-5-hydroxylase: 111995634, 112001027, 112001028, 112001029, 112033590.
Step 14: 5-Hydroxyconiferaldehyde <=> Sinapoyl aldehyde. 5-Hydroxyconiferaldehyde + S-Adenosyl-L-methionine <=> Sinapoyl aldehyde + S-Adenosyl-L-homocysteine (R06576, EC 2.1.1.68). Catalysed by caffeic acid 3-O-methyltransferase / acetylserotonin O-methyltransferase / flavone 3'-O-methyltransferase: 111984638, 111986891, 111992038, 111998091, 111999738, 112003971, 112008529, 112008534, 112008537, 112008542, 112008545, 112008718, 112010443, 112024712, 112034364, 112039311.
Step 15: Sinapoyl aldehyde <=> Sinapyl alcohol. Sinapyl alcohol + NADP+ <=> Sinapoyl aldehyde + NADPH + H+ (R03918, EC 1.1.1.195). Catalysed by cinnamyl-alcohol dehydrogenase: 111984706, 111984723, 111999988, 112024555, 112030041, 112030208, 112030209, 112034240, 112035939; cinnamyl-alcohol dehydrogenase: 111984226.

Tocopherol/tocotorienol biosynthesis, homogentisate + phytyl/geranylgeranyl-PP => tocopherol/tocotorienol (module M00112, complete in this genome):
Step 1: Phytyl diphosphate + Homogentisate <=> 2-Methyl-6-phytylquinol. Phytyl diphosphate + Homogentisate <=> 2-Methyl-6-phytylquinol + Diphosphate + CO2 (R07500, EC 2.5.1.115). Catalysed by homogentisate phytyltransferase / homogentisate geranylgeranyltransferase: 111987085, 111996280.
Step 2: 2-Methyl-6-phytylquinol <=> 2,3-Dimethyl-5-phytylquinol. 2-Methyl-6-phytylquinol + S-Adenosyl-L-methionine <=> 2,3-Dimethyl-5-phytylquinol + S-Adenosyl-L-homocysteine (R07501, EC 2.1.1.295). Catalysed by MPBQ/MSBQ methyltransferase: 111999076, 112034239.
Step 3: 2,3-Dimethyl-5-phytylquinol <=> gamma-Tocopherol (R07502, EC 5.5.1.24). Catalysed by tocopherol cyclase: 112016280.
Step 4: gamma-Tocopherol <=> alpha-Tocopherol. S-Adenosyl-L-methionine + gamma-Tocopherol <=> S-Adenosyl-L-homocysteine + alpha-Tocopherol (R07236, EC 2.1.1.95). Catalysed by tocopherol O-methyltransferase: 111988753, 111988756.
Step 5: From the product of step 1: 2-Methyl-6-phytylquinol <=> delta-Tocopherol (R07503, EC 5.5.1.24). Catalysed by tocopherol cyclase: 112016280.
Step 6: delta-Tocopherol <=> beta-Tocopherol. delta-Tocopherol + S-Adenosyl-L-methionine <=> beta-Tocopherol + S-Adenosyl-L-homocysteine (R07504, EC 2.1.1.95). Catalysed by tocopherol O-methyltransferase: 111988753, 111988756.
Step 7: From the substrate of step 1: Geranylgeranyl diphosphate + Homogentisate <=> 6-Geranylgeranyl-2-methylbenzene-1,4-diol. Geranylgeranyl diphosphate + Homogentisate <=> Diphosphate + 6-Geranylgeranyl-2-methylbenzene-1,4-diol + CO2 (R10708, EC 2.5.1.116). Catalysed by homogentisate phytyltransferase / homogentisate geranylgeranyltransferase: 111987085, 111996280.
Step 8: 6-Geranylgeranyl-2-methylbenzene-1,4-diol <=> 6-Geranylgeranyl-2,3-dimethylbenzene-1,4-diol. S-Adenosyl-L-methionine + 6-Geranylgeranyl-2-methylbenzene-1,4-diol <=> S-Adenosyl-L-homocysteine + 6-Geranylgeranyl-2,3-dimethylbenzene-1,4-diol (R10710, EC 2.1.1.295). Catalysed by MPBQ/MSBQ methyltransferase: 111999076, 112034239.
Step 9: 6-Geranylgeranyl-2,3-dimethylbenzene-1,4-diol <=> gamma-Tocotrienol. gamma-Tocotrienol <=> 6-Geranylgeranyl-2,3-dimethylbenzene-1,4-diol (R10624, EC 5.5.1.24). Catalysed by tocopherol cyclase: 112016280.
Step 10: gamma-Tocotrienol <=> alpha-Tocotrienol. S-Adenosyl-L-methionine + gamma-Tocotrienol <=> S-Adenosyl-L-homocysteine + alpha-Tocotrienol (R10491, EC 2.1.1.95). Catalysed by tocopherol O-methyltransferase: 111988753, 111988756.
Step 11: From the product of step 7: 6-Geranylgeranyl-2-methylbenzene-1,4-diol <=> delta-Tocotrienol. delta-Tocotrienol <=> 6-Geranylgeranyl-2-methylbenzene-1,4-diol (R10623, EC 5.5.1.24). Catalysed by tocopherol cyclase: 112016280.
Step 12: delta-Tocotrienol <=> beta-Tocotrienol. S-Adenosyl-L-methionine + delta-Tocotrienol <=> S-Adenosyl-L-homocysteine + beta-Tocotrienol (R10492, EC 2.1.1.95). Catalysed by tocopherol O-methyltransferase: 111988753, 111988756.

Tetrahydrofolate biosynthesis, GTP => THF (module M00126, complete in this genome):
Step 1: GTP <=> Formamidopyrimidine nucleoside triphosphate. GTP + H2O <=> Formamidopyrimidine nucleoside triphosphate (R00428, EC 3.5.4.16). Catalysed by GTP cyclohydrolase IA: 112033927.
Step 2: Formamidopyrimidine nucleoside triphosphate <=> 2,5-Diaminopyrimidine nucleoside triphosphate. Formamidopyrimidine nucleoside triphosphate + H2O <=> 2,5-Diaminopyrimidine nucleoside triphosphate + Formate (R05046, EC 3.5.4.16). Catalysed by GTP cyclohydrolase IA: 112033927.
Step 3: 2,5-Diaminopyrimidine nucleoside triphosphate <=> 2,5-Diamino-6-(5'-triphosphoryl-3',4'-trihydroxy-2'-oxopentyl)-amino-4-oxopyrimidine (R05048, EC 3.5.4.16). Catalysed by GTP cyclohydrolase IA: 112033927.
Step 4: 2,5-Diamino-6-(5'-triphosphoryl-3',4'-trihydroxy-2'-oxopentyl)-amino-4-oxopyrimidine <=> 7,8-Dihydroneopterin 3'-triphosphate. 7,8-Dihydroneopterin 3'-triphosphate + H2O <=> 2,5-Diamino-6-(5'-triphosphoryl-3',4'-trihydroxy-2'-oxopentyl)-amino-4-oxopyrimidine (R04639, EC 3.5.4.16). Catalysed by GTP cyclohydrolase IA: 112033927.
Step 5: 7,8-Dihydroneopterin 3'-triphosphate <=> Dihydroneopterin phosphate. Reaction R04638. No gene is listed for this step.
Step 6: Dihydroneopterin phosphate <=> 7,8-Dihydroneopterin. Reaction R04621. No gene is listed for this step.
- Alternative to steps 5-6: 7,8-Dihydroneopterin 3'-triphosphate <=> 7,8-Dihydroneopterin. 7,8-Dihydroneopterin 3'-triphosphate + 3 H2O <=> 7,8-Dihydroneopterin + 3 Orthophosphate (R04620, EC 3.1.3.1). Catalysed by alkaline phosphatase D: 112024588.
Step 7: 7,8-Dihydroneopterin <=> 6-(Hydroxymethyl)-7,8-dihydropterin. 7,8-Dihydroneopterin <=> Glycolaldehyde + 6-(Hydroxymethyl)-7,8-dihydropterin (R03504, EC 4.1.2.25). Catalysed by 7,8-dihydroneopterin aldolase/epimerase/oxygenase: 111997472, 112012018, 112012538, 112014057, 136068729.
Step 8: 6-(Hydroxymethyl)-7,8-dihydropterin <=> 6-Hydroxymethyl-7,8-dihydropterin diphosphate. ATP + 6-(Hydroxymethyl)-7,8-dihydropterin <=> AMP + 6-Hydroxymethyl-7,8-dihydropterin diphosphate (R03503, EC 2.7.6.3). Catalysed by 2-amino-4-hydroxy-6-hydroxymethyldihydropteridine diphosphokinase / dihydropteroate synthase: 111993384.
Step 9: From the product of step 7: 6-(Hydroxymethyl)-7,8-dihydropterin <=> Dihydropteroate. 6-(Hydroxymethyl)-7,8-dihydropterin + 4-Aminobenzoate <=> Dihydropteroate + H2O (R03066, EC 2.5.1.15). Catalysed by 2-amino-4-hydroxy-6-hydroxymethyldihydropteridine diphosphokinase / dihydropteroate synthase: 111993384.
Step 10: From the product of step 8: 6-Hydroxymethyl-7,8-dihydropterin diphosphate <=> Dihydropteroate. 6-Hydroxymethyl-7,8-dihydropterin diphosphate + 4-Aminobenzoate <=> Diphosphate + Dihydropteroate (R03067, EC 2.5.1.15). Catalysed by 2-amino-4-hydroxy-6-hydroxymethyldihydropteridine diphosphokinase / dihydropteroate synthase: 111993384.
Step 11: Dihydropteroate <=> Dihydrofolate. ATP + Dihydropteroate + L-Glutamate <=> ADP + Orthophosphate + Dihydrofolate (R02237, EC 6.3.2.12, 6.3.2.17). Catalysed by folylpolyglutamate synthase: 111995980, 111995981, 111997419, 111997641; dihydrofolate synthase: 112015930, 112020235.
Step 12: Dihydrofolate <=> Tetrahydrofolate. Tetrahydrofolate + NAD+ <=> Dihydrofolate + NADH + H+ (R00936, EC 1.5.1.3). Catalysed by dihydrofolate reductase / thymidylate synthase: 111986005, 112011045. Alternatively: Tetrahydrofolate + NADP+ <=> Dihydrofolate + NADPH + H+ (R00939, EC 1.5.1.3). Catalysed by dihydrofolate reductase / thymidylate synthase: 111986005, 112011045.

Pentose phosphate pathway (Pentose phosphate cycle) (module M00004, complete in this genome):
Step 1: beta-D-Glucose 6-phosphate <=> D-Glucono-1,5-lactone 6-phosphate. beta-D-Glucose 6-phosphate + NADP+ <=> D-Glucono-1,5-lactone 6-phosphate + NADPH + H+ (R02736, EC 1.1.1.363, 1.1.1.49). Catalysed by glucose-6-phosphate 1-dehydrogenase: 111991625, 111992500, 112016059, 112030377, 112040272. Alternatively: beta-D-Glucose 6-phosphate + NAD+ <=> D-Glucono-1,5-lactone 6-phosphate + NADH + H+ (R10907, EC 1.1.1.363). Catalysed by glucose-6-phosphate 1-dehydrogenase: 111991625, 111992500, 112016059, 112030377, 112040272.
Step 2: D-Glucono-1,5-lactone 6-phosphate <=> 6-Phospho-D-gluconate. D-Glucono-1,5-lactone 6-phosphate + H2O <=> 6-Phospho-D-gluconate (R02035, EC 3.1.1.31). Catalysed by 6-phosphogluconolactonase: 112005200, 112006895, 112032411.
Step 3: 6-Phospho-D-gluconate <=> D-Ribulose 5-phosphate. 6-Phospho-D-gluconate + NADP+ <=> D-Ribulose 5-phosphate + CO2 + NADPH + H+ (R01528, EC 1.1.1.44). Catalysed by 6-phosphogluconate dehydrogenase: 112039708, 112040533. Alternatively: 6-Phospho-D-gluconate + NAD+ <=> D-Ribulose 5-phosphate + CO2 + NADH + H+ (R10221, EC 1.1.1.343). Catalysed by 6-phosphogluconate dehydrogenase: 112039708, 112040533.
Step 4: D-Ribulose 5-phosphate <=> D-Xylulose 5-phosphate (R01529, EC 5.1.3.1). Catalysed by ribulose-phosphate 3-epimerase: 111986402, 111986414, 111991947.
Step 5: From the product of step 3: D-Ribulose 5-phosphate <=> D-Ribose 5-phosphate. D-Ribose 5-phosphate <=> D-Ribulose 5-phosphate (R01056, EC 5.3.1.6). Catalysed by ribose 5-phosphate isomerase A: 111984722, 111997923, 112007354, 112026306, 112027347.
Step 6: D-Ribose 5-phosphate + D-Xylulose 5-phosphate <=> Sedoheptulose 7-phosphate + D-Glyceraldehyde 3-phosphate. Sedoheptulose 7-phosphate + D-Glyceraldehyde 3-phosphate <=> D-Ribose 5-phosphate + D-Xylulose 5-phosphate (R01641, EC 2.2.1.1). Catalysed by transketolase: 111988438, 111988462, 112025115.
Step 7: Sedoheptulose 7-phosphate + D-Glyceraldehyde 3-phosphate <=> D-Erythrose 4-phosphate + D-Fructose 6-phosphate (R08575, EC 2.2.1.2). Catalysed by transaldolase: 111985018, 112020340.
Step 8: D-Erythrose 4-phosphate + D-Xylulose 5-phosphate <=> D-Fructose 6-phosphate + D-Glyceraldehyde 3-phosphate. D-Fructose 6-phosphate + D-Glyceraldehyde 3-phosphate <=> D-Erythrose 4-phosphate + D-Xylulose 5-phosphate (R01067, EC 2.2.1.1). Catalysed by transketolase: 111988438, 111988462, 112025115.
Step 9: D-Fructose 6-phosphate <=> alpha-D-Glucose 6-phosphate. alpha-D-Glucose 6-phosphate <=> D-Fructose 6-phosphate (R13199, EC 5.3.1.9). Catalysed by glucose-6-phosphate isomerase: 112004913, 112026962, 112026967.
Step 10: alpha-D-Glucose 6-phosphate <=> beta-D-Glucose 6-phosphate (R02739, EC 5.1.3.15, 5.3.1.9). Catalysed by glucose-6-phosphate 1-epimerase: 111987999, 111989328, 111998824, 111998828, 112003173, 112003359, 112027575; glucose-6-phosphate isomerase: 112004913, 112026962, 112026967.

Valine/isoleucine biosynthesis, pyruvate => valine / 2-oxobutanoate => isoleucine (module M00019, complete in this genome):
Step 1: Pyruvate <=> (S)-2-Acetolactate. (S)-2-Acetolactate + CO2 <=> 2 Pyruvate (R00226, EC 2.2.1.6). Catalysed by acetolactate synthase I/II/III large subunit: 112006423, 112012241; acetolactate synthase I/III small subunit: 112021754, 112030812.
Step 2: (S)-2-Acetolactate <=> 3-Hydroxy-3-methyl-2-oxobutanoic acid (R05071, EC 1.1.1.86). Catalysed by ketol-acid reductoisomerase: 112002027.
Step 3: 3-Hydroxy-3-methyl-2-oxobutanoic acid => (R)-2,3-Dihydroxy-3-methylbutanoate. (R)-2,3-Dihydroxy-3-methylbutanoate + NADP+ <=> 3-Hydroxy-3-methyl-2-oxobutanoic acid + NADPH + H+ (R04440, EC 1.1.1.86). Catalysed by ketol-acid reductoisomerase: 112002027.
- Alternative to steps 2-3: (S)-2-Acetolactate => (R)-2,3-Dihydroxy-3-methylbutanoate. (R)-2,3-Dihydroxy-3-methylbutanoate + NADP+ <=> (S)-2-Acetolactate + NADPH + H+ (R04439, EC 1.1.1.86). Catalysed by ketol-acid reductoisomerase: 112002027.
Step 4: (R)-2,3-Dihydroxy-3-methylbutanoate <=> 3-Methyl-2-oxobutanoic acid. (R)-2,3-Dihydroxy-3-methylbutanoate <=> 3-Methyl-2-oxobutanoic acid + H2O (R04441, EC 4.2.1.9). Catalysed by dihydroxy-acid dehydratase: 112025739, 112038823.
Step 5: 3-Methyl-2-oxobutanoic acid <=> L-Valine. L-Valine + 2-Oxoglutarate <=> 3-Methyl-2-oxobutanoic acid + L-Glutamate (R01214, EC 2.6.1.42). Catalysed by branched-chain amino acid aminotransferase: 111990233, 111990237, 111996702, 111996732, 112016125.
Step 6: New starting compound: 2-Oxobutanoate <=> (S)-2-Aceto-2-hydroxybutanoate. Pyruvate + 2-Oxobutanoate <=> (S)-2-Aceto-2-hydroxybutanoate + CO2 (R08648, EC 2.2.1.6). Catalysed by acetolactate synthase I/II/III large subunit: 112006423, 112012241; acetolactate synthase I/III small subunit: 112021754, 112030812.
Step 7: (S)-2-Aceto-2-hydroxybutanoate <=> (R)-3-Hydroxy-3-methyl-2-oxopentanoate (R05069, EC 1.1.1.86). Catalysed by ketol-acid reductoisomerase: 112002027.
Step 8: (R)-3-Hydroxy-3-methyl-2-oxopentanoate => (R)-2,3-Dihydroxy-3-methylpentanoate. (R)-2,3-Dihydroxy-3-methylpentanoate + NADP+ <=> (R)-3-Hydroxy-3-methyl-2-oxopentanoate + NADPH + H+ (R05068, EC 1.1.1.86). Catalysed by ketol-acid reductoisomerase: 112002027.
Step 9: (R)-2,3-Dihydroxy-3-methylpentanoate <=> (S)-3-Methyl-2-oxopentanoic acid. (R)-2,3-Dihydroxy-3-methylpentanoate <=> (S)-3-Methyl-2-oxopentanoic acid + H2O (R05070, EC 4.2.1.9). Catalysed by dihydroxy-acid dehydratase: 112025739, 112038823.
Step 10: (S)-3-Methyl-2-oxopentanoic acid <=> L-Isoleucine. L-Isoleucine + 2-Oxoglutarate <=> (S)-3-Methyl-2-oxopentanoic acid + L-Glutamate (R02199, EC 2.6.1.42). Catalysed by branched-chain amino acid aminotransferase: 111990233, 111990237, 111996702, 111996732, 112016125.

Glycolysis (Embden-Meyerhof pathway), glucose => pyruvate (module M00001, complete in this genome):
Step 1: alpha-D-Glucose <=> alpha-D-Glucose 6-phosphate. ATP + alpha-D-Glucose <=> ADP + alpha-D-Glucose 6-phosphate (R01786, EC 2.7.1.1). Catalysed by hexokinase: 111988283, 112003465, 112003466, 112003471, 112017256, 112026516.
Step 2: alpha-D-Glucose 6-phosphate <=> D-Fructose 6-phosphate. Reaction R13199 (112004913, 112026962, 112026967), as in step 9 of module M00004.
Step 3: D-Fructose 6-phosphate <=> D-Fructose 1,6-bisphosphate. ATP + D-Fructose 6-phosphate <=> ADP + D-Fructose 1,6-bisphosphate (R00756, EC 2.7.1.11). Catalysed by 6-phosphofructokinase 1: 111985497, 111991594, 112003424, 112016389, 112019692, 112023695, 112032505, 112033863.
Step 4: D-Fructose 1,6-bisphosphate <=> Glycerone phosphate + D-Glyceraldehyde 3-phosphate (R01068, EC 4.1.2.13). Catalysed by fructose-bisphosphate aldolase, class I: 111992150, 111994220, 111996620, 112004658.
Step 5: Glycerone phosphate <=> D-Glyceraldehyde 3-phosphate. D-Glyceraldehyde 3-phosphate <=> Glycerone phosphate (R01015, EC 5.3.1.1). Catalysed by triosephosphate isomerase (TIM): 111987235, 112008436, 112016430.
Step 6: D-Glyceraldehyde 3-phosphate <=> 3-Phospho-D-glyceroyl phosphate. D-Glyceraldehyde 3-phosphate + Orthophosphate + NAD+ <=> 3-Phospho-D-glyceroyl phosphate + NADH + H+ (R01061, EC 1.2.1.12). Catalysed by glyceraldehyde 3-phosphate dehydrogenase (phosphorylating): 111985470, 111992518, 111995082, 112011777, 112032025, 112032055, 112032064. Alternatively: D-Glyceraldehyde 3-phosphate + Orthophosphate + NADP+ <=> 3-Phospho-D-glyceroyl phosphate + NADPH + H+ (R01063, EC 1.2.1.13). Catalysed by glyceraldehyde-3-phosphate dehydrogenase (NADP+) (phosphorylating): 111995850, 112016160, 112023637.
Step 7: 3-Phospho-D-glyceroyl phosphate <=> 3-Phospho-D-glycerate. ATP + 3-Phospho-D-glycerate <=> ADP + 3-Phospho-D-glyceroyl phosphate (R01512, EC 2.7.2.3). Catalysed by phosphoglycerate kinase: 111990295, 112018374, 112018401, 112021157, 112035562.
Step 8: 3-Phospho-D-glycerate <=> 2-Phospho-D-glycerate. 2-Phospho-D-glycerate <=> 3-Phospho-D-glycerate (R01518, EC 5.4.2.11, 5.4.2.12). Catalysed by 2,3-bisphosphoglycerate-dependent phosphoglycerate mutase: 112030701, 112038047; 2,3-bisphosphoglycerate-independent phosphoglycerate mutase: 112003698; 2,3-bisphosphoglycerate-dependent phosphoglycerate mutase: 112032508.
Step 9: 2-Phospho-D-glycerate <=> Phosphoenolpyruvate. 2-Phospho-D-glycerate <=> Phosphoenolpyruvate + H2O (R00658, EC 4.2.1.11). Catalysed by enolase 1/2/3: 111989312, 111993240, 112012129, 112017877, 112026509, 112039690.
Step 10: Phosphoenolpyruvate <=> Pyruvate. ATP + Pyruvate <=> ADP + Phosphoenolpyruvate (R00200, EC 2.7.1.40). Catalysed by pyruvate kinase: 111987387, 111988692, 111998943, 112004049, 112005464, 112015364, 112021151, 112024903, 112025403, 112032029, 112039681.

Lycopene biosynthesis, geranylgeranyl-PP => lycopene (module M00097, complete in this genome):
Step 1: Geranylgeranyl diphosphate <=> Prephytoene diphosphate. 2 Geranylgeranyl diphosphate <=> Diphosphate + Prephytoene diphosphate (R02065, EC 2.5.1.32). Catalysed by 15-cis-phytoene synthase: 111984887, 111988960, 111998081, 112006429, 112006475.
Step 2: Prephytoene diphosphate <=> 15-cis-Phytoene. Prephytoene diphosphate <=> Diphosphate + 15-cis-Phytoene (R04218, EC 2.5.1.32). Catalysed by 15-cis-phytoene synthase: 111984887, 111988960, 111998081, 112006429, 112006475.
Step 3: 15-cis-Phytoene <=> 15,9'-dicis-Phytofluene. 15-cis-Phytoene + Plastoquinone <=> 15,9'-dicis-Phytofluene + Plastoquinol (R09653, EC 1.3.5.5). Catalysed by 15-cis-phytoene desaturase: 111992705, 112031551.
Step 4: 15,9'-dicis-Phytofluene <=> 9,15,9'-tricis-zeta-Carotene. 15,9'-dicis-Phytofluene + Plastoquinone <=> 9,15,9'-tricis-zeta-Carotene + Plastoquinol (R09654, EC 1.3.5.5). Catalysed by 15-cis-phytoene desaturase: 111992705, 112031551.
Step 5: 9,15,9'-tricis-zeta-Carotene <=> 9,9'-dicis-zeta-Carotene (R09655, EC 5.2.1.12). Catalysed by zeta-carotene isomerase: 111994182.
Step 6: 9,9'-dicis-zeta-Carotene <=> 7,9,9'-tricis-Neurosporene. 9,9'-dicis-zeta-Carotene + Quinone <=> 7,9,9'-tricis-Neurosporene + Hydroquinone (R09656, EC 1.3.5.6). Catalysed by zeta-carotene desaturase: 111983961.
Step 7: 7,9,9'-tricis-Neurosporene <=> 7,9,7',9'-tetracis-Lycopene. 7,9,9'-tricis-Neurosporene + Quinone <=> 7,9,7',9'-tetracis-Lycopene + Hydroquinone (R09658, EC 1.3.5.6). Catalysed by zeta-carotene desaturase: 111983961.
Step 8: 7,9,7',9'-tetracis-Lycopene <=> Lycopene (R07512, EC 5.2.1.13). Catalysed by prolycopene isomerase: 111991102.
Step 9: From the product of step 2: 15-cis-Phytoene <=> all-trans-Phytofluene. Reaction R09692. No gene is listed for this step.
Step 10: all-trans-Phytofluene <=> all-trans-zeta-Carotene. all-trans-Phytofluene + Acceptor <=> all-trans-zeta-Carotene + Reduced acceptor (R04787, EC 1.3.5.5). Catalysed by 15-cis-phytoene desaturase: 111992705, 112031551.
Step 11: all-trans-zeta-Carotene <=> all-trans-Neurosporene. all-trans-zeta-Carotene + Reduced acceptor + Oxygen <=> all-trans-Neurosporene + 2 H2O + Acceptor (R04798, EC 1.3.5.6). Catalysed by zeta-carotene desaturase: 111983961.
Step 12: all-trans-Neurosporene <=> Lycopene. all-trans-Neurosporene + Reduced acceptor + Oxygen <=> Lycopene + Acceptor + 2 H2O (R04800, EC 1.3.5.6). Catalysed by zeta-carotene desaturase: 111983961.

Histidine biosynthesis, PRPP => histidine (module M00026, complete in this genome):
Step 1: 5-Phospho-alpha-D-ribose 1-diphosphate <=> 1-(5-Phospho-D-ribosyl)-ATP. 1-(5-Phospho-D-ribosyl)-ATP + Diphosphate <=> ATP + 5-Phospho-alpha-D-ribose 1-diphosphate (R01071, EC 2.4.2.17). Catalysed by ATP phosphoribosyltransferase: 112006552, 112006554, 112006557, 112007547, 112027005.
Step 2: 1-(5-Phospho-D-ribosyl)-ATP <=> Phosphoribosyl-AMP. 1-(5-Phospho-D-ribosyl)-ATP + H2O <=> Phosphoribosyl-AMP + Diphosphate (R04035, EC 3.6.1.31). Catalysed by phosphoribosyl-AMP cyclohydrolase / phosphoribosyl-ATP pyrophosphohydrolase: 111990777, 111992172, 112036579.
Step 3: Phosphoribosyl-AMP <=> 5-(5-Phospho-D-ribosylaminoformimino)-1-(5-phosphoribosyl)-imidazole-4-carboxamide. Phosphoribosyl-AMP + H2O <=> 5-(5-Phospho-D-ribosylaminoformimino)-1-(5-phosphoribosyl)-imidazole-4-carboxamide (R04037, EC 3.5.4.19). Catalysed by phosphoribosyl-AMP cyclohydrolase / phosphoribosyl-ATP pyrophosphohydrolase: 111990777, 111992172, 112036579.
Step 4: 5-(5-Phospho-D-ribosylaminoformimino)-1-(5-phosphoribosyl)-imidazole-4-carboxamide <=> N-(5'-Phospho-D-1'-ribulosylformimino)-5-amino-1-(5''-phospho-D-ribosyl)-4-imidazolecarboxamide (R04640, EC 5.3.1.16). Catalysed by phosphoribosylformimino-5-aminoimidazole carboxamide ribotide isomerase: 112006447, 112015746.
Step 5: N-(5'-Phospho-D-1'-ribulosylformimino)-5-amino-1-(5''-phospho-D-ribosyl)-4-imidazolecarboxamide <=> D-erythro-1-(Imidazol-4-yl)glycerol 3-phosphate. N-(5'-Phospho-D-1'-ribulosylformimino)-5-amino-1-(5''-phospho-D-ribosyl)-4-imidazolecarboxamide + L-Glutamine <=> D-erythro-1-(Imidazol-4-yl)glycerol 3-phosphate + 1-(5'-Phosphoribosyl)-5-amino-4-imidazolecarboxamide + L-Glutamate (R04558, EC 4.3.2.10). Catalysed by imidazole glycerol-phosphate synthase: 111998074.
Step 6: D-erythro-1-(Imidazol-4-yl)glycerol 3-phosphate <=> 3-(Imidazol-4-yl)-2-oxopropyl phosphate. D-erythro-1-(Imidazol-4-yl)glycerol 3-phosphate <=> 3-(Imidazol-4-yl)-2-oxopropyl phosphate + H2O (R03457, EC 4.2.1.19). Catalysed by imidazoleglycerol-phosphate dehydratase: 112017867.
Step 7: 3-(Imidazol-4-yl)-2-oxopropyl phosphate <=> L-Histidinol phosphate. L-Histidinol phosphate + 2-Oxoglutarate <=> 3-(Imidazol-4-yl)-2-oxopropyl phosphate + L-Glutamate (R03243, EC 2.6.1.9). Catalysed by histidinol-phosphate aminotransferase: 111984644, 111988574, 111997499.
Step 8: L-Histidinol phosphate <=> L-Histidinol. L-Histidinol phosphate + H2O <=> L-Histidinol + Orthophosphate (R03013, EC 3.1.3.15). Catalysed by inositol-phosphate phosphatase / L-galactose 1-phosphate phosphatase / histidinol-phosphatase: 112020757.
Step 9: L-Histidinol <=> L-Histidinal. L-Histidinol + NAD+ <=> L-Histidinal + NADH + H+ (R03012, EC 1.1.1.23). Catalysed by histidinol dehydrogenase: 112013407.
Step 10: L-Histidinal <=> L-Histidine. L-Histidinal + H2O + NAD+ <=> L-Histidine + NADH + H+ (R01163, EC 1.1.1.23). Catalysed by histidinol dehydrogenase: 112013407.

De novo purine biosynthesis, PRPP + glutamine => IMP (module M00048, complete in this genome):
Step 1: 5-Phospho-alpha-D-ribose 1-diphosphate + L-Glutamine <=> 5-Phosphoribosylamine. 5-Phosphoribosylamine + Diphosphate + L-Glutamate <=> L-Glutamine + 5-Phospho-alpha-D-ribose 1-diphosphate + H2O (R01072, EC 2.4.2.14). Catalysed by amidophosphoribosyltransferase: 111995724.
Step 2: 5-Phosphoribosylamine <=> 5'-Phosphoribosylglycinamide. ATP + 5-Phosphoribosylamine + Glycine <=> ADP + Orthophosphate + 5'-Phosphoribosylglycinamide (R04144, EC 6.3.4.13). Catalysed by phosphoribosylamine---glycine ligase: 112011779, 112018348.
Step 3: 5'-Phosphoribosylglycinamide <=> 5'-Phosphoribosyl-N-formylglycinamide. 10-Formyltetrahydrofolate + 5'-Phosphoribosylglycinamide <=> Tetrahydrofolate + 5'-Phosphoribosyl-N-formylglycinamide (R04325, EC 2.1.2.2). Catalysed by phosphoribosylglycinamide formyltransferase: 112007424, 112032468.
Step 4: 5'-Phosphoribosyl-N-formylglycinamide <=> 2-(Formamido)-N1-(5'-phosphoribosyl)acetamidine. ATP + 5'-Phosphoribosyl-N-formylglycinamide + L-Glutamine + H2O <=> ADP + Orthophosphate + 2-(Formamido)-N1-(5'-phosphoribosyl)acetamidine + L-Glutamate (R04463, EC 6.3.5.3). Catalysed by phosphoribosylformylglycinamidine synthase: 112039776.
Step 5: 2-(Formamido)-N1-(5'-phosphoribosyl)acetamidine <=> Aminoimidazole ribotide. ATP + 2-(Formamido)-N1-(5'-phosphoribosyl)acetamidine <=> ADP + Orthophosphate + Aminoimidazole ribotide (R04208, EC 6.3.3.1). Catalysed by phosphoribosylformylglycinamidine cyclo-ligase: 111997412.
Step 6: Aminoimidazole ribotide <=> 5-Carboxyamino-1-(5-phospho-D-ribosyl)imidazole. Reaction R07404. No gene is listed for this step.
